One subsystem of Mycobacterium tuberculosis-GEM_v2.0 (guisantagui/thesisRepo), a genome-scale metabolic model of Mycobacterium tuberculosis: 40 reactions and 38 genes.

1. MNXR19104
   NAD+ + Chsterol c → H+ + NADH + Cholest-4-en-3-one  (cytoplasm)
   Genes: Rv1106c

2. MNXR19061
   H+ + NADH + O2 + Cholest-4-en-3-one → H2O + NAD+ + 26-Hydroxycholest-4-en-3-one  (cytoplasm)
   Genes: cyp142 [Rv3518c] or cyp125 [Rv3545c]

3. CYP2
   NAD+ + 26-Hydroxycholest-4-en-3-one → H+ + NADH + 26-Oxocholest-4-en-3-one  (cytoplasm)
   Genes: cyp142 [Rv3518c] or cyp125 [Rv3545c]

4. CYP3
   H+ + NADH + O2 + 26-Oxocholest-4-en-3-one → H2O + NAD+ + 26-Carboxycholest-4-en-3-one  (cytoplasm)
   Genes: cyp142 [Rv3518c] or cyp125 [Rv3545c]

5. MNXR86378
   3 H+ + ATP C10H12N5O13P3 + CoA + 26-Carboxycholest-4-en-3-one → ADP C10H12N5O10P2 + Phosphate + CoA-cholest-4-en-3-one C8 side chain  (cytoplasm)
   Genes: fadD17 [Rv3506] or fadD19 [Rv3515c]

6. MNXR87732
   FAD + CoA-cholest-4-en-3-one C8 side chain → FADH2 + CoA-24-ene-cholest-4-en-3-one C8 side chain  (cytoplasm)
   Genes: fadE26 [Rv3504] or fadE27 [Rv3505]

7. ECHA191
   H2O + CoA-24-ene-cholest-4-en-3-one C8 side chain ⇌ CoA-24-hydroxy-cholest-4-en-3-one C8 side chain  (cytoplasm)
   Genes: echA19 [Rv3516] or Rv3538

8. FADB2
   NAD+ + CoA-24-hydroxy-cholest-4-en-3-one C8 side chain → H+ + NADH + CoA-24-one-cholest-4-en-3-one C8 side chain  (cytoplasm)
   Genes: Rv3502c

9. MNXR76950
   CoA + CoA-24-one-cholest-4-en-3-one C8 side chain → Propanoyl-CoA + CoA-cholest-4-en-3-one C5 side chain  (cytoplasm)
   Genes: fadA5 [Rv3546] or ltp3 [Rv3523]

10. MNXR87732
   FAD + CoA-cholest-4-en-3-one C5 side chain → FADH2 + CoA-22-ene-cholest-4-en-3-one C5 side chain  (cytoplasm)
   Genes: fadE34 [Rv3573c]

11. ECHA192
   H2O + CoA-22-ene-cholest-4-en-3-one C5 side chain ⇌ CoA-22-hydroxy-cholest-4-en-3-one C5 side chain  (cytoplasm)
   Genes: echA19 [Rv3516] or Rv3538

12. FADB3
   NAD+ + CoA-22-hydroxy-cholest-4-en-3-one C5 side chain → H+ + NADH + CoA-22-one-cholest-4-en-3-one C5 side chain  (cytoplasm)
   Genes: Rv3502c

13. MNXR22325
   CoA + CoA-22-one-cholest-4-en-3-one C5 side chain → Acetyl-CoA + CoA-cholest-4-en-3-one C3 side chain  (cytoplasm)
   Genes: fadA5 [Rv3546] or ltp4 [Rv3522]

14. MNXR87738
   FAD + CoA-cholest-4-en-3-one C3 side chain → FADH2 + CoA-20-ene-cholest-4-en-3-one C5 side chain  (cytoplasm)
   Genes: fadE28 [Rv3544c] and fadE29 [Rv3543c]

15. ECHA193
   H2O + CoA-20-ene-cholest-4-en-3-one C5 side chain ⇌ CoA-20-hydroxy-cholest-4-en-3-one C5 side chain  (cytoplasm)
   Genes: Rv3541c and Rv3541c

16. MNXR76960
   CoA-20-hydroxy-cholest-4-en-3-one C5 side chain → 4 H+ + Propanoyl-CoA + Androst-4-ene-3,17-dione  (cytoplasm)
   Genes: ltp2 [Rv3540c]

17. MNXR85993
   NAD+ + Androst-4-ene-3,17-dione → H+ + NADH + Androsta-1,4-diene-3,17-dione  (cytoplasm)
   Genes: kstD [Rv3537]

18. R09860
   H+ + NADH + O2 + Androsta-1,4-diene-3,17-dione → H2O + NAD+ + 9alpha-Hydroxyandrosta-1,4-diene-3,17-dione  (cytoplasm)
   Genes: kshA [Rv3526] and kshB [Rv3571]

19. MNXR19078
   9alpha-Hydroxyandrosta-1,4-diene-3,17-dione → Secophenol  (cytoplasm)

20. MNXR75761
   O2 + Reduced FMN + Secophenol → H2O + FMN C17H19N4O9P + 3,4-Dihydroxy-9,10-secoandrosta-1,3,5(10)-triene-9,17-dione  (cytoplasm)
   Genes: hsaA [Rv3570c] and hsaB [Rv3567c]

21. R04597
   O2 + 3,4-Dihydroxy-9,10-secoandrosta-1,3,5(10)-triene-9,17-dione → 9,10-disecoandrosta-1(10),2-dien-4-oate  (cytoplasm)
   Genes: hsaC [Rv3568c]

22. MNXR76953
   H2O + 9,10-disecoandrosta-1(10),2-dien-4-oate → (2Z,4Z)-2-Hydroxyhexa-2,4-dienoic acid + 3-[(3aS,4S,7aS)-7a-Methyl-1,5-dioxo-octahydro-1H-inden-4-yl]propanoic acid  (cytoplasm)
   Genes: hsaD [Rv3569c]

23. R09960
   H2O + (2Z,4Z)-2-Hydroxyhexa-2,4-dienoic acid → 4-Hydroxy-2-oxohexanoic acid  (cytoplasm)
   Genes: hsaE [Rv3536c]

24. 4-hydroxy-2-oxopentanoate aldolase(p-xylene), EC 4.1.3.39, 4.1.3.43, 4.1.2.n4
   4-Hydroxy-2-oxohexanoic acid → H+ + Pyruvate + Propanal  (cytoplasm)
   KEGG R05298; MetaNetX MNXR100680

25. Methylmalonate-semialdehyde dehydrogenase (propanol), EC 1.2.1.87
   NAD+ + CoA + Propanal → H+ + NADH + Propanoyl-CoA  (cytoplasm)
   Genes: hsaG [Rv3535c]
   Rhea 36028, 36027; KEGG R09097; MetaNetX MNXR101664

26. HIPA
   H+ + NADH + 3-[(3aS,4S,7aS)-7a-Methyl-1,5-dioxo-octahydro-1H-inden-4-yl]propanoic acid → NAD+ + 3-[(3aS,4S,7aS)-7a-Methyl-1-hydroxy-5-oxo-octahydro-1H-inden-4-yl]propanoic acid  (cytoplasm)

27. IPDAB
   3 H+ + ATP C10H12N5O13P3 + CoA + 3-[(3aS,4S,7aS)-7a-Methyl-1-hydroxy-5-oxo-octahydro-1H-inden-4-yl]propanoic acid → AMP C10H12N5O7P + Diphosphate + 5-hydroxy-3-[(3aS,4S,5R,7aS)-7a-methyl-1,5-dioxo-octahydro-1H-inden-4-yl]propanoyl-CoA  (cytoplasm)
   Genes: Rv3551 and Rv3552

28. MNXR87739
   FAD + 5-hydroxy-3-[(3aS,4S,5R,7aS)-7a-methyl-1,5-dioxo-octahydro-1H-inden-4-yl]propanoyl-CoA → FADH2 + (2E)-3-[(3aS,4S,5R,7aS)-5-hydroxy-7a-methyl-1-oxo-octahydro-1H-inden-4-yl]prop-2-enoyl-CoA  (cytoplasm)
   Genes: fadE30 [Rv3560c]

29. MNXR84970
   H2O + (2E)-3-[(3aS,4S,5R,7aS)-5-hydroxy-7a-methyl-1-oxo-octahydro-1H-inden-4-yl]prop-2-enoyl-CoA → 3-[(3aS,4S,5R,7aS)-5-hydroxy-7a-methyl-1-oxo-octahydro-1H-inden-4-yl]-3-hydroxypropanoyl-CoA  (cytoplasm)
   Genes: echA20 [Rv3550]

30. MNXR22345
   NAD+ + 3-[(3aS,4S,5R,7aS)-5-hydroxy-7a-methyl-1-oxo-octahydro-1H-inden-4-yl]-3-hydroxypropanoyl-CoA → H+ + NADH + 3-[(3aS,4S,5R,7aS)-5-hydroxy-7a-methyl-1-oxo-octahydro-1H-inden-4-yl]-3-oxopropanoyl-CoA  (cytoplasm)

31. HIAA
   H2O + 3-[(3aS,4S,5R,7aS)-5-hydroxy-7a-methyl-1-oxo-octahydro-1H-inden-4-yl]-3-oxopropanoyl-CoA → Acetyl-CoA + 3-[(3aS,4S,5R,7aS)-5-hydroxy-7a-methyl-1-oxo-octahydro-1H-indene-4-carboxylate  (cytoplasm)

32. HIPEOX
   H2O + NAD+ + CoA + (2E)-3-[(3aS,4S,5R,7aS)-5-hydroxy-7a-methyl-1-oxo-octahydro-1H-inden-4-yl]prop-2-enoyl-CoA → H+ + NADH + Acetyl-CoA + 3ab-H-4a(Carboxylic acid)-5a-hydroxy-7ab-methylhexahydro-1-indanone  (cytoplasm)

33. IPDCF
   2 NAD+ + 3ab-H-4a(Carboxylic acid)-5a-hydroxy-7ab-methylhexahydro-1-indanone → 2 H+ + 2 NADH + (7aS)-7a-Methyl-1,5-dioxo-2,3,5,6,7,7a-hexahydro-1H-indene-4-carboxyl-CoA  (cytoplasm)
   Genes: Rv3553 and Rv3559c

34. ECHA20_2
   H2O + H+ + (7aS)-7a-Methyl-1,5-dioxo-2,3,5,6,7,7a-hexahydro-1H-indene-4-carboxyl-CoA → (3R)-2-(2-Carboxyethyl)-3-methyl-6-oxocyclohex-1-ene-1-carboxyl-CoA  (cytoplasm)
   Genes: echA20 [Rv3550]

35. FADA6
   H2O + CoA + (3R)-2-(2-Carboxyethyl)-3-methyl-6-oxocyclohex-1-ene-1-carboxyl-CoA → Acetyl-CoA + 4-Methyl-5-oxooctanedioyl-CoA  (cytoplasm)
   Genes: Rv3551 and Rv3552 and fadA6 [Rv3556c]

36. FADE31
   H2O + NAD+ + CoA + FAD + 4-Methyl-5-oxooctanedioyl-CoA → H+ + NADH + Acetyl-CoA + FADH2 + 2-methyl-b-ketoadipyl-CoA  (cytoplasm)
   Genes: fadE31 [Rv3562] or fadE32 [Rv3563]

37. MBKTHIO
   CoA + 2-methyl-b-ketoadipyl-CoA → H2O + H+ + Propanoyl-CoA + Succinyl-CoA  (cytoplasm)

38. MNXR22341
   3 H+ + ATP C10H12N5O13P3 + CoA + 3-[(3aS,4S,7aS)-7a-Methyl-1,5-dioxo-octahydro-1H-inden-4-yl]propanoic acid → AMP C10H12N5O7P + Diphosphate + 3-[(3aS,4S,7aS)-7a-Methyl-1,5-dioxo-octahydro-1H-inden-4-yl]propanoyl-CoA;  (cytoplasm)
   Genes: (Rv3551 and Rv3552) or fadD3 [Rv3561]

39. IPDF
   H+ + NADH + 3-[(3aS,4S,7aS)-7a-Methyl-1,5-dioxo-octahydro-1H-inden-4-yl]propanoyl-CoA; → NAD+ + 5-hydroxy-3-[(3aS,4S,5R,7aS)-7a-methyl-1,5-dioxo-octahydro-1H-inden-4-yl]propanoyl-CoA  (cytoplasm)

40. MNXR6103
   O2 + Chsterol c → Hydrogen peroxide + Cholest-4-en-3-one  (cytoplasm)
   Genes: choD [Rv3409c]

Subsystem: Cholesterol degradation